Model Exported from COBRA Toolbox (aitorres2/Analysis-of-Metabolic-Interactions-in-a-Synthetic-Consortium-Including-Butyrogenic-Gut-Microbes): xylan metabolism
Organism: Bifidobacterium animalis
4 reactions and 2 genes.

reaction | equation | compartment | EC | gene rule | PMID
Alpha-glucuronidase, de-branching xylan | H2O + Xylan (4 backbone units, 1 glcur side chain) ⇌ D-Glucuronate + Xylotetraose | cytosol | - | - | -
Exo-xylosidase | 3 H2O + Xylotetraose ⇌ 4 D-Xylose | cytosol | - | RVCYZ001429 or RVCYZ001498 | -
Exo-xylosidase | 2 H2O + Xylotriose ⇌ 3 D-Xylose | cytosol | - | RVCYZ001429 or RVCYZ001498 | -
Exo-xylosidase | H2O + Xylobiose ⇌ 2 D-Xylose | cytosol | - | RVCYZ001429 or RVCYZ001498 | -